universal_model_io (krotlkpt/D_glgC_FBA): Intracellular source/sink
Organism: an organism or community that the file does not name
168 reactions.
The model file names no subsystems; reactions are grouped by the subsystem or pathway that their identifiers have in BiGG, VMH, KEGG or MetaCyc, so a group may be only a fragment of its pathway.

Boundary reactions, cytosol, leaves the system: Glycolate C2H3O3; 5,6,7,8-Tetrahydrofolate; 5 Methyltetrahydropteroyltri L glutamate C25H36N8O12; DNA; Medium-chain length Polyhydroxyalkanoate growing.; Pyrroloquinoline-quinone; Reduced pyrroloquinoline-quinone; Tetrahydropteroyltri L glutamate C24H34N8O12; Cyanophycin (multi-Larginyl-poli [L--aspartic acid]) polimer (n); N1-(alpha-D-ribosyl)-5,6-dimethylbenzimidazole; Apoprotein; L-Palmitoylcarnitine; CDPethanolamine C11H19N4O11P2; Ethanolamine; ADP C10H12N5O10P2; Tyr-194 of apo-glycogenin protein (primer for glycogen synthesis); Thromboxane B2 cytosol; L-Malate; Indole 3 acetate C10H8NO2; Calcium; 5-Methoxyindoleacetate; 12 hydroxy arachidonic acid; ADPribose 2'-phosphate; Band membrane protein (universal, erythrocyte -> 2.1,3,4.1); 1D myo Inositol 1 4 5 trisphosphate C6H9O15P3; Phosphatidylcholine (homo sapiens, C16:0, C16:0); Phosphatidylcholine (homo sapiens, C16:0, C18:2); Phosphatidylcholine (homo sapiens, C18:2, C16:0); Phosphatidylcholine (homo sapiens, C18:2, C18:1); Phosphatidylethanolamine (homo sapiens, C16:0, C18:1); Phosphatidylethanolamine (homo sapiens, C16:0, C18:2); Phosphatidylethanolamine (homo sapiens, C18:1, C18:2); Phosphatidylethanolamine (homo sapiens, C18:2, C18:1); 1,4-alpha-D-glucan; Glycogen C6H10O5; Thiamin triphosphate C12H16N4O10P3S; Asn X Ser FSLASH Thr l; Decenoyl Coenzyme A; Octenoyl Coenzyme A; Trans-Dodec-2-enoyl-CoA; Decadienoyl Coenzyme A; Tetradecadienoyl Coenzyme A; 5-Hydroperoxy-6-trans-8,11,14-cis-eicosatetraenoate; Fatty acid 11-cis-retinol; Chenodeoxycholate; Lithocholate; Taurolithocholate; Glycolithocholate; Ursodeoxycholate; Tauroursodeoxycholate; Biotin; Cervonyl coenzyme A; Choline C5H14NO; Cholate c; Cervonic acid, C22:6 n-3; Iron (Fe3+); Glycogen, structure 2 (glycogenin-1,6-{7[1,4-Glc], 4[1,4-Glc]}); Hexadecanoate (n-C16:0); Alpha-Linolenoyl-CoA; Nicotinamide adenine dinucleotide; Nicotinamide adenine dinucleotide phosphate; Octadecenoyl-CoA (n-C18:1CoA); Palmitoyl-CoA (n-C16:0CoA); Pyridoxamine; Pyridoxine; Fatty acid retinol; Triacylglycerol (homo sapiens); Taurochenodeoxycholate; Timnodonic acid C20:5, n-3; 3alpha,7alpha-Dihydroxy-5beta-cholestanate; 3alpha,7alpha,26-Trihydroxy-5beta-cholestane; Deoxycholate; 5beta-cholestane-3alpha,7alpha,12alpha,24S,25-pentol; 3,4-Dihydroxyphenylacetaldehyde; L-Histidine; L-Leucine; L-Lysine; L-Phenylalanine; L-Threonine; L-Valine; L-Alanine; L-Aspartate; L-Cysteine; L-Glutamine; L-Glutamate; L-Proline; L-Tyrosine; Gcvh-L protein; Poly-beta-hydroxybutyrate; Tetrahydrobiopterin; Nitric oxide; Pre existent Polyhydroxyalkanoate granule; Peptide pqqA from Pseudomonas putida MWTKPAYTDLRIGFEVTMYFANR; S-Adenosyl-L-homocysteine; Growing PHB granule; L-Citrulline; 5-Methylthioadenosine; Adenosine 3',5'-bisphosphate; Sodium; Fumarate; Choline phosphate C5H13NO4P; O Acetylcarnitine C9H17NO4; 5-Oxoproline; 3-Methyl-2-oxobutanoate; Glycogen, structure 3 (glycogenin-7[1,4-Glc]); 1-alkyl 2-acteylglycerol 3-phosphocholine (homo sapiens); Homovanillate; 4-Methyl-2-oxopentanoate; 15-Hydroperoxyeicosatetraenoic acid; Xanthine; Band membrane protein (methylated, universal, erythrocyte -> 2.1,3,4.1); 1D myo Inositol 1 3 4 5 tetrakisphosphate C6H8O18P4; 1D-myo-Inositol 1,3,4-trisphosphate; 1D-myo-Inositol 1,4-bisphosphate; Phosphatidylcholine (homo sapiens, C16:0, C18:1) cytosol; Phosphatidylcholine (homo sapiens, C18:1, C18:1); Phosphatidylcholine (homo sapiens, C18:1, C18:2); Phosphatidylethanolamine (homo sapiens, C16:0, C16:0); Phosphatidylethanolamine (homo sapiens, C18:1, C18:1); Phosphatidylethanolamine (homo sapiens, C18:2, C16:0); Amylose; Octadecenoyl Coenzyme A; Tetradecenoyl-CoA;(2E)-Tetradecenoyl-CoA; 25-Hydroxyvitamin D2; Fatty acid 9-cis-retinol; Glycoursodeoxycholate; Sulfoglycolithocholate(2-); 2-[(4R)-4-[(1S,2S,5R,7R,10R,11S,14R,15R)-2,15-dimethyl-5-(sulfonatooxy)tetracyclo[8.7.0.0^{2,7}.0^{11,15}]heptadecan-14-yl]pentanamido]ethane-1-sulfonate; Sulfochenodeoxycholate; Coenzyme A; Chenodeoxyglycocholate; 13-Docosenoyl Coenzyme A; Flavin adenine dinucleotide oxidized; Glycocholate; Linoleic acid (all cis C18:2) n-6; Linoleic coenzyme A; Gamma-linolenoyl-CoA; Phylloquinone; Pyridoxal; All-trans-Retinol; Stearoyl-CoA (n-C18:0CoA); Taurocholic acid C26H45NO7S; Taurodeoxycholate; Timnodonyl coenzyme A; Calciol; (+)-Vitamin D3; 3alpha,7alpha,12alpha-Trihydroxy-5beta-cholestanoate; 7alpha-Hydroxycholest-4-en-3-one; 7alpha,12alpha-Dihydroxycholest-4-en-3-one; 7-Ketolithocholate; L-Isoleucine.

Boundary reactions, cytosol, leaves the system: L-Arginine; L-Asparagine; L-Serine; Glycine; GcvH protein; [2Fe-1S] desulfurated iron-sulfur cluster; Acyl carrier protein; Tetrahydrobiopterin-4a-carbinolamine; 6,7-Dihydrobiopterin; 1-deoxy-D-xylulose 5-phosphate.

Boundary reactions, endoplasmic reticulum, leaves the system: Glycophosphatidylinositol (GPI)-anchored protein precursor; Asn X Ser FSLASH Thr l; Protein-linked serine residue (glycosaminoglycan attachment site).

Boundary reactions, chloroplast, leaves the system: Starch n=300 repeat units (80 repeat units amylose, 220 repeat units amylopectin, corresponds to maize starch); Acetyl-CoA.

Boundary reactions, Golgi apparatus, leaves the system: Igg; Ser FSLASH Thr g.

Boundary reactions, compartment l, leaves the system: 4-Aminobutanoate.